One subsystem of SRR9220596.asm1 (Gibbons-Lab/2021_microbiome_course_data), a genome-scale metabolic model of an organism or community that the file does not name: 5 reactions and 4 genes.
The model file names no subsystems; reactions are grouped by the subsystem or pathway that their identifiers have in BiGG, VMH, KEGG or MetaCyc, so a group may be only a fragment of its pathway.

1. Acetyl-CoA synthase (propionate), EC 6.2.1.17
   ATP + CoA + Propionate (n-C3:0) => AMP + Propanoyl-CoA + Diphosphate  (cytosol)
   Genes: k141_178_83 or k141_180_125 or k141_46_66
   MetaNetX MNXR95222

2. PACPT_1
   CoA + Propionyladenylate <=> AMP + Propanoyl-CoA  (cytosol)
   Genes: k141_46_66

3. Propionyl-CoA carboxylase, EC 6.4.1.3
   ATP + Bicarbonate + Propanoyl-CoA => ADP + H+ + (S)-Methylmalonyl-CoA + Phosphate  (cytosol)
   Genes: k141_90_523
   Rhea 23720, 23721; KEGG R01859; MetaNetX MNXR103100

4. APAT_1
   ATP + Propionate (n-C3:0) <=> Propionyladenylate + Diphosphate  (cytosol)
   Genes: k141_46_66

5. (S)-Methylmalonate semialdehyde:NAD+ oxidoreductase (CoA-propanoylating), EC 1.2.1.27
   CoA + (S)-Methylmalonate semialdehyde + NAD+ => CO2 + NADH + Propanoyl-CoA  (cytosol)
   Rhea 31047, 31048; KEGG R00935; MetaNetX MNXR101666

Genes: k141_178_83, k141_180_125, k141_46_66, k141_90_523

Subsystem: Propanoate metabolism